One subsystem of iCN718 strain model 470.1575, a genome-scale metabolic model of Acinetobacter baumannii strain 470.1575: 27 reactions and 14 genes.

- ATP C10H12N5O13P3 + DTMP C10H13N2O8P <=> ADP C10H12N5O10P2 + DTDP C10H13N2O11P2 in the cytosol. DTMP kinase (EC 2.7.4.12, 2.7.4.13, 2.7.4.9), encoded by ABAYE0933.
- ATP C10H12N5O13P3 + DTDP C10H13N2O11P2 <=> ADP C10H12N5O10P2 + DTTP C10H13N2O14P3 in the cytosol. Nucleoside-diphosphate kinase (ATP:dTDP) (EC 2.7.4.6), encoded by ABAYE3267.
- ATP C10H12N5O13P3 + CMP C9H12N3O8P <=> ADP C10H12N5O10P2 + CDP C9H12N3O11P2 in the cytosol. Cytidylate kinase (CMP) (EC 2.7.4.14, 2.7.4.25), encoded by ABAYE2062.
- ATP C10H12N5O13P3 + CDP C9H12N3O11P2 <=> ADP C10H12N5O10P2 + CTP C9H12N3O14P3 in the cytosol. Nucleoside-diphosphate kinase (ATP:CDP) (EC 2.7.4.6), encoded by ABAYE3267.
- CTP C9H12N3O14P3 + H2O + H+ => Ammonium + UTP C9H11N2O15P3 in the cytosol. DCTP deaminase (EC 3.5.4.13), encoded by ABAYE3025.
- ATP C10H12N5O13P3 + L-Glutamine + H2O + UTP C9H11N2O15P3 => ADP C10H12N5O10P2 + CTP C9H12N3O14P3 + L-Glutamate + 2 H+ + Phosphate in the cytosol. CTP synthase (glutamine) (EC 6.3.4.2), encoded by pyrG.
- H2O + UTP C9H11N2O15P3 => H+ + Diphosphate + UMP C9H11N2O9P in the cytosol. Nucleoside triphosphate pyrophosphorylase (utp) (EC 3.6.1.8, 3.6.1.9), encoded by ABAYE3179.
- 5-Phospho-alpha-D-ribose 1-diphosphate + Uracil <=> Diphosphate + UMP C9H11N2O9P in the cytosol. Uracil phosphoribosyltransferase (EC 2.4.2.9), encoded by ABAYE3047.
- H2O + UMP C9H11N2O9P => Phosphate + Uridine in the cytosol. 5'-nucleotidase (UMP) (EC 3.1.3.5), encoded by ABAYE1047.
- CDP C9H12N3O11P2 + Reduced thioredoxin => DCDP C9H12N3O10P2 + H2O + Oxidized thioredoxin in the cytosol. Ribonucleoside-diphosphate reductase (CDP) (EC 1.17.4.1), encoded by ABAYE3065 and ABAYE3067.
- ATP C10H12N5O13P3 + DCDP C9H12N3O10P2 <=> ADP C10H12N5O10P2 + DCTP C9H12N3O13P3 in the cytosol. Nucleoside-diphosphate kinase (ATP:dCDP) (EC 2.7.4.6), encoded by ABAYE3267.
- DCTP C9H12N3O13P3 + H2O + H+ => DUTP C9H11N2O14P3 + Ammonium in the cytosol. DCTP deaminase (EC 3.5.4.13), encoded by ABAYE3025.
- ATP C10H12N5O13P3 + DUDP C9H11N2O11P2 <=> ADP C10H12N5O10P2 + DUTP C9H11N2O14P3 in the cytosol. Nucleoside-diphosphate kinase (ATP:dUDP) (EC 2.7.4.6), encoded by ABAYE3267.
- DUTP C9H11N2O14P3 + H2O => DUMP C9H11N2O8P + H+ + Diphosphate in the cytosol. DUTP diphosphatase (EC 3.6.1.-, 3.6.1.23, 3.6.1.9), encoded by ABAYE3179 or ABAYE2929.
- ATP C10H12N5O13P3 + DUMP C9H11N2O8P <=> ADP C10H12N5O10P2 + DUDP C9H11N2O11P2 in the cytosol. Uridylate kinase (dUMP) (EC 2.7.4.13, 2.7.4.4, 2.7.4.9), encoded by ABAYE0933.
- ATP C10H12N5O13P3 + DCMP C9H12N3O7P <=> ADP C10H12N5O10P2 + DCDP C9H12N3O10P2 in the cytosol. Cytidylate kinase (dCMP) (EC 2.7.4.13, 2.7.4.14, 2.7.4.25), encoded by ABAYE2062.
- H+ + Nicotinamide adenine dinucleotide phosphate - reduced + Oxidized thioredoxin => Nicotinamide adenine dinucleotide phosphate + Reduced thioredoxin in the cytosol. Thioredoxin reductase (NADPH) (EC 1.6.4.5, 1.8.1.9), encoded by ABAYE2940 or ABAYE3661.
- Reduced thioredoxin + UDP C9H11N2O12P2 => DUDP C9H11N2O11P2 + H2O + Oxidized thioredoxin in the cytosol. Ribonucleoside-diphosphate reductase (UDP) (EC 1.17.4.1), encoded by ABAYE3065 and ABAYE3067.
- Deoxyuridine + Phosphate => 2-Deoxy-D-ribose 1-phosphate + Uracil in the cytosol. Deoxyuridine phosphorylase (EC 2.4.2.1, 2.4.2.2, 2.4.2.3), no gene assigned.
- 2 H+ + Alpha-D-Ribose 5-phosphate + Uracil <=> H2O + Pseudouridine 5 phosphate C9H11N2O9P in the cytosol. Pseudouridylate synthase, encoded by ABAYE1445.
- Cytosine + H2O + H+ <=> Ammonium + Uracil in the cytosol. Cytosine deaminase (EC 3.5.4.1), no gene assigned.
- CMP C9H12N3O8P + H2O => Cytidine + Phosphate in the cytosol. 5'-nucleotidase (CMP) (EC 3.1.3.5, 3.1.3.91), encoded by ABAYE1047.
- Cytidine + H2O + H+ => Ammonium + Uridine in the cytosol. Cytidine deaminase (EC 3.5.4.5), no gene assigned.
- DCMP C9H12N3O7P + H2O => Deoxycytidine + Phosphate in the cytosol. 5'-nucleotidase (dCMP) (EC 3.1.3.5, 3.1.3.89), encoded by ABAYE1047.
- DTMP C10H13N2O8P + H2O => Phosphate + Thymidine C10H14N2O5 in the cytosol. 5'-nucleotidase (dTMP) (EC 3.1.3.35, 3.1.3.5, 3.1.3.89), encoded by ABAYE1047.
- Phosphate + Thymidine C10H14N2O5 => 2-Deoxy-D-ribose 1-phosphate + Thymine C5H6N2O2 in the cytosol. Thymidine phosphorylase (EC 2.4.2.2, 2.4.2.4), no gene assigned.
- 5-Methylcytosine + H2O + H+ => Ammonium + Thymine C5H6N2O2 in the cytosol. 5-Methylcytosine aminohydrolase (EC 3.5.4.1), no gene assigned.

Genes: pyrG, ABAYE3267, ABAYE3065, ABAYE3067, ABAYE0933, ABAYE2062, ABAYE2940, ABAYE3661, ABAYE3047, ABAYE1445, ABAYE1047, ABAYE3025, ABAYE3179, ABAYE2929

Subsystem: Pyrimidine metabolism